pyridine nucleotide cycling (plants) in Citrobacter youngae
Subsystem of Citrobacter_youngae_Metacyc (JunGeng/Microbiota-D3), a genome-scale metabolic model of Citrobacter youngae. It holds 4 reactions and 4 genes.

reaction | equation | compartment | EC | gene rule | PMID
nicotinamidase;nicotinamide amidase | nicotinamide + H2O => ammonium + nicotinate | system | 3.5.1.19 | WP_124021674.1 | -
nicotinate phosphoribosyltransferase;nicotinate phosphoribosyl transferase | ATP + nicotinate + 5-phospho-alpha-D-ribose 1-diphosphate + H2O => ADP + beta-nicotinate D-ribonucleotide + diphosphate + phosphate | system | 6.3.4.21 | WP_101742835.1 | -
nicotinate mononucleotide adenylyltransferase;nicotinate-mononucleotide adenylyltransferase;nicotinamide mononucleotide adenylyltransferase;nicotinate nucleotide adenylyltransferase | ATP + beta-nicotinate D-ribonucleotide + H+ => nicotinate adenine dinucleotide + diphosphate | system | 2.7.7.18 | nadD [WP_086523834.1] | -
glutamine-dependent NAD(+) synthetase;glutamine-dependent NAD synthase;NAD synthetase (glutamine dependent);NAD+ synthetase, glutamine dependent | ATP + nicotinate adenine dinucleotide + L-glutamine + H2O => AMP + L-glutamate + NAD+ + diphosphate + H+ | system | 6.3.5.1 | WP_101741717.1 | -

Genes: WP_101742835.1, WP_124021674.1, nadD, WP_101741717.1